Folate metabolism in Streptococcus equi subsp equi 4047
Subsystem of AGORA2 Streptococcus equi subsp equi 4047, a genome-scale metabolic model of Streptococcus equi subsp equi 4047, version 2.01. It holds 23 reactions and 18 genes.

1. 4-amino-4-deoxychorismate synthase, EC 2.6.1.85
   chorismate + L-glutamine -> 4-amino-4-deoxychorismate + L-glutamate  (cytosol)
   Genes: 553482.3.2085_22.peg or 553482.3.2086_21.peg
   MetaNetX MNXR30623

2. dihydrofolate synthase, EC 6.3.2.12
   ATP + Dihydropteroate + L-glutamate -> ADP + 7,8-Dihydrofolate + H+ + phosphate  (cytosol)
   Genes: 553482.3.1142_11_19.peg
   MetaNetX MNXR32670

3. dihydrofolate reductase, EC 1.5.1.3
   7,8-Dihydrofolate + NADP+ <-> Folate + NADPH  (cytosol)
   Genes: g.26915.CDS.1431
   MetaNetX MNXR2269

4. Dihydrofolate Reductase, EC 1.5.1.3
   7,8-Dihydrofolate + H+ + NADPH <-> NADP+ + 5,6,7,8-Tetrahydrofolate  (cytosol)
   Genes: 553482.3.1129_12.peg
   Rhea 15012; KEGG R00939; MetaNetX MNXR97401

5. Folylpolyglutamate Synthetase, EC 6.3.2.17
   ATP + 4 L-glutamate + 5,6,7,8-Tetrahydrofolate -> pentaglutamyl folate (THF) + ADP + 3 H2O + H+ + phosphate  (cytosol)
   Genes: 148942.4.peg.1011

6. TetrahydrofolateL-glutamate gamma-ligase (ADP-forming), EC 6.3.2.17
   ATP + L-glutamate + 5,6,7,8-Tetrahydrofolate -> ADP + H+ + phosphate + Tetrahydrofolyl-[Glu](2)  (cytosol)
   Genes: 553482.3.1142_11_19.peg
   MetaNetX MNXR82872

7. Formate-Tetrahydrofolate Ligase, EC 6.3.2.17
   ATP + Formate + 5,6,7,8-Tetrahydrofolate -> 10-Formyltetrahydrofolate + ADP + phosphate  (cytosol)
   Genes: g.26915.CDS.1702
   MetaNetX MNXR2319

8. Folylpolyglutamate Synthetase (10Fthf), EC 6.3.2.17
   10-Formyltetrahydrofolate + ATP + 4 L-glutamate -> 10-formyltetrahydrofolate-[Glu](5) + ADP + 3 H2O + H+ + phosphate  (cytosol)
   Genes: (g.26915.CDS.1322) and (g.26915.CDS.1322)
   MetaNetX MNXR81305

9. Methenyltetrahydrofolate Cyclohydrolase, EC 3.5.4.9
   H2O + 5,10-Methenyltetrahydrofolate <-> 10-Formyltetrahydrofolate + H+  (cytosol)
   Genes: ((g.26915.CDS.289) and (g.26915.CDS.289)) or ((g.26915.CDS.1702))
   Rhea 23703; KEGG R01655; MetaNetX MNXR101748

10. dihydroneopterin aldolase, EC 4.1.2.25
   Dihydroneopterin -> 2-Amino-4-hydroxy-6-hydroxymethyl-7,8-dihydropteridine + glycolaldehyde  (cytosol)
   Genes: 553482.3.1145_7.peg
   MetaNetX MNXR1567

11. dihydropteroate synthase, EC 2.5.1.15
   2-Amino-4-hydroxy-6-hydroxymethyl-7,8-dihydropteridine + 4-Aminobenzoate -> Dihydropteroate + H2O  (cytosol)
   Genes: g.26915.CDS.1510
   MetaNetX MNXR1587

12. 2-amino-4-hydroxy-6-hydroxymethyldihydropteridine diphosphokinase, EC 2.7.6.3
   2-Amino-4-hydroxy-6-hydroxymethyl-7,8-dihydropteridine + ATP -> 2-Amino-4-hydroxy-6-hydroxymethyl-7,8-dihydropteridine diphosphate + AMP + H+  (cytosol)
   Genes: 553482.3.1146.peg
   MetaNetX MNXR55638

13. dihydropteroate synthase, EC 2.5.1.15
   2-Amino-4-hydroxy-6-hydroxymethyl-7,8-dihydropteridine diphosphate + 4-Aminobenzoate -> Dihydropteroate + Diphosphate  (cytosol)
   Genes: 553482.3.1144.peg
   MetaNetX MNXR69004

14. dihydroneopterin aldolase, EC 4.1.2.25
   Dihydroneopterin -> 6-hydroxymethyl dihydropterin + glycolaldehyde  (cytosol)
   Genes: 148942.4.peg.1014

15. 6-hydroxymethyl-dihydropterin pyrophosphokinase, EC 2.7.6.3
   6-hydroxymethyl dihydropterin + ATP -> 6-hydroxymethyl-dihydropterin pyrophosphate + AMP + H+  (cytosol)
   Genes: 148942.4.peg.1015

16. dihydropteroate synthase, EC 2.5.1.15
   4-Aminobenzoate + 6-hydroxymethyl-dihydropterin pyrophosphate -> Dihydropteroate + Diphosphate  (cytosol)
   Genes: 148942.4.peg.1013

17. 5-Formethyltetrahydrofolate Cyclo-Ligase, EC 6.3.3.2
   5-formyltetrahydrofolate(2-) + ATP -> ADP + 5,10-Methenyltetrahydrofolate + phosphate  (cytosol)
   Genes: g.26915.CDS.52
   Rhea 10491; KEGG R02301; MetaNetX MNXR99668

18. Methylenetetrahydrofolate Dehydrogenase (NADP), EC 1.5.1.5
   5,10-Methylenetetrahydrofolate + NADP+ <-> 5,10-Methenyltetrahydrofolate + NADPH  (cytosol)
   Genes: (g.26915.CDS.289) and (g.26915.CDS.289)
   Rhea 22815; KEGG R01220; MetaNetX MNXR101749

19. GTP 7, 8-8, 9-Dihydrolase, EC 3.5.4.16
   GTP + H2O -> Formamidopyrimidine nucleoside triphosphate  (cytosol)
   Genes: g.26915.CDS.1338
   MetaNetX MNXR2834

20. Formamidopyrimidine Nucleoside Triphosphate 7, 8-8, 9-Dihydrolase, EC 3.5.4.16
   Formamidopyrimidine nucleoside triphosphate + H2O -> 2,5-Diaminopyrimidine nucleoside triphosphate + Formate + H+  (cytosol)
   Genes: g.26915.CDS.1338
   MetaNetX MNXR85297

21. GTP 7, 8-8, 9-Dihydrolase, EC 3.5.4.16
   2,5-Diaminopyrimidine nucleoside triphosphate -> 2,5-Diamino-6-(5-triphosphoryl-3,4-trihydroxy-2-oxopentyl)- amino-4-oxopyrimidine  (cytosol)
   Genes: g.26915.CDS.1338
   MetaNetX MNXR74388

22. 2-Amino-4-Hydroxy-6- (Erythro-1, 2, 3-Trihydroxypropyl) Dihydropteridine Triphosphate 7, 8-8, 9-Dihydrolase, EC 3.5.4.16
   7,8-dihydroneopterin 3-triphosphate(4-) + H2O -> 2,5-Diamino-6-(5-triphosphoryl-3,4-trihydroxy-2-oxopentyl)- amino-4-oxopyrimidine  (cytosol)
   Genes: g.26915.CDS.1338
   MetaNetX MNXR74304

23. 5-Methyltetrahydrofolate:NAD+ Oxidoreductase / Ec:1.5.1.20
   5-Methyltetrahydrofolate + NAD+ <-> 2 H+ + 5,10-Methylenetetrahydrofolate + NADH  (cytosol)
   MetaNetX MNXR3644